B_fragilis_enterotoxigenic (behzadk/ParaGEM): Cell Envelope Biosynthesis
Organism: an organism or community that the file does not name
115 reactions and 41 genes.
The model file names no subsystems; reactions are grouped by the subsystem or pathway that their identifiers have in BiGG, VMH, KEGG or MetaCyc, so a group may be only a fragment of its pathway.

1. 3-oxoacyl-[acyl-carrier-protein] reductase (n-C4:0) (3OAR40), EC 1.1.1.100
   Acetoacetyl-ACP + H+ + NADPH ⇌ (3R)-3-Hydroxyacyl-[acyl-carrier protein] + NADP+  (cytosol)
   Genes: ATCC43860_02626

2. 3-hydroxyacyl-[acyl-carrier-protein] dehydratase (n-C4:0) (3HAD40), EC 4.2.1.58
   (3R)-3-Hydroxyacyl-[acyl-carrier protein] → But-2-enoyl-[acyl-carrier protein] + H2O  (cytosol)

3. Enoyl-[acyl-carrier-protein] reductase (NADH) (n-C4:0) (EAR40x), EC 2.3.1.-
   But-2-enoyl-[acyl-carrier protein] + H+ + NADH → Butyryl-ACP (n-C4:0ACP) + NAD+  (cytosol)
   Genes: ATCC43860_01297 or ATCC43860_03552

4. 3-oxoacyl-[acyl-carrier-protein] synthase (n-C6:0) (3OAS60), EC 2.3.1.86
   Butyryl-ACP (n-C4:0ACP) + H+ + Malonyl-[acyl-carrier protein] → 3-Oxohexanoyl-[acyl-carrier protein] + Acyl carrier protein + CO2  (cytosol)
   Genes: ATCC43860_01525 or ATCC43860_01638 or ATCC43860_02897

5. 3-oxoacyl-[acyl-carrier-protein] reductase (n-C6:0) (3OAR60), EC 2.3.1.86
   3-Oxohexanoyl-[acyl-carrier protein] + H+ + NADPH ⇌ (R)-3-Hydroxyhexanoyl-[acyl-carrier protein] + NADP+  (cytosol)
   Genes: ATCC43860_02626

6. 3-hydroxyacyl-[acyl-carrier-protein] dehydratase (n-C6:0) (3HAD60), EC 4.2.1.59
   (R)-3-Hydroxyhexanoyl-[acyl-carrier protein] → H2O + Trans-Hex-2-enoyl-[acyl-carrier protein]  (cytosol)

7. Enoyl-[acyl-carrier-protein] reductase (NADH) (n-C6:0) (EAR60x), EC 2.3.1.-
   H+ + NADH + Trans-Hex-2-enoyl-[acyl-carrier protein] → Hexanoyl-ACP (n-C6:0ACP) + NAD+  (cytosol)
   Genes: ATCC43860_01297 or ATCC43860_03552

8. 3-oxoacyl-[acyl-carrier-protein] synthase (n-C8:0) (3OAS80), EC 2.3.1.86
   H+ + Hexanoyl-ACP (n-C6:0ACP) + Malonyl-[acyl-carrier protein] → 3-Oxooctanoyl-[acyl-carrier protein] + Acyl carrier protein + CO2  (cytosol)
   Genes: ATCC43860_01525 or ATCC43860_01638 or ATCC43860_02897

9. 3-oxoacyl-[acyl-carrier-protein] reductase (n-C8:0) (3OAR80), EC 2.3.1.86
   3-Oxooctanoyl-[acyl-carrier protein] + H+ + NADPH ⇌ (R)-3-Hydroxyoctanoyl-[acyl-carrier protein] + NADP+  (cytosol)
   Genes: ATCC43860_02626

10. 3-hydroxyacyl-[acyl-carrier-protein] dehydratase (n-C8:0) (3HAD80), EC 4.2.1.59
   (R)-3-Hydroxyoctanoyl-[acyl-carrier protein] → H2O + Trans-Oct-2-enoyl-[acyl-carrier protein]  (cytosol)

11. Enoyl-[acyl-carrier-protein] reductase (NADH) (n-C8:0) (EAR80x), EC 2.3.1.-
   H+ + NADH + Trans-Oct-2-enoyl-[acyl-carrier protein] → NAD+ + Octanoyl-ACP (n-C8:0ACP)  (cytosol)
   Genes: ATCC43860_01297 or ATCC43860_03552

12. 3-oxoacyl-[acyl-carrier-protein] synthase (n-C10:0) (3OAS100), EC 2.3.1.86
   H+ + Malonyl-[acyl-carrier protein] + Octanoyl-ACP (n-C8:0ACP) → 3-Oxodecanoyl-[acyl-carrier protein] + Acyl carrier protein + CO2  (cytosol)
   Genes: ATCC43860_01525 or ATCC43860_01638 or ATCC43860_02897

13. 3-oxoacyl-[acyl-carrier-protein] reductase (n-C10:0) (3OAR100), EC 2.3.1.86
   3-Oxodecanoyl-[acyl-carrier protein] + H+ + NADPH ⇌ (R)-3-Hydroxydecanoyl-[acyl-carrier protein] + NADP+  (cytosol)
   Genes: ATCC43860_02626

14. 3-hydroxyacyl-[acyl-carrier-protein] dehydratase (n-C10:0) (3HAD100), EC 4.2.1.59
   (R)-3-Hydroxydecanoyl-[acyl-carrier protein] → H2O + Trans-Dec-2-enoyl-[acyl-carrier protein]  (cytosol)

15. Enoyl-[acyl-carrier-protein] reductase (NADH) (n-C10:0) (EAR100x), EC 2.3.1.-
   H+ + NADH + Trans-Dec-2-enoyl-[acyl-carrier protein] → Decanoyl-ACP (n-C10:0ACP) + NAD+  (cytosol)
   Genes: ATCC43860_01297 or ATCC43860_03552

16. 3-oxoacyl-[acyl-carrier-protein] synthase (n-C12:0) (3OAS120), EC 2.3.1.86
   Decanoyl-ACP (n-C10:0ACP) + H+ + Malonyl-[acyl-carrier protein] → 3-Oxododecanoyl-[acyl-carrier protein] + Acyl carrier protein + CO2  (cytosol)
   Genes: ATCC43860_01525 or ATCC43860_01638 or ATCC43860_02897

17. 3-oxoacyl-[acyl-carrier-protein] reductase (n-C12:0) (3OAR120), EC 2.3.1.86
   3-Oxododecanoyl-[acyl-carrier protein] + H+ + NADPH ⇌ (R)-3-Hydroxydodecanoyl-[acyl-carrier protein] + NADP+  (cytosol)
   Genes: ATCC43860_02626

18. 3-hydroxyacyl-[acyl-carrier-protein] dehydratase (n-C12:0) (3HAD120), EC 4.2.1.59
   (R)-3-Hydroxydodecanoyl-[acyl-carrier protein] → H2O + Trans-Dodec-2-enoyl-[acyl-carrier protein]  (cytosol)

19. Enoyl-[acyl-carrier-protein] reductase (NADH) (n-C12:0) (EAR120x), EC 2.3.1.-
   H+ + NADH + Trans-Dodec-2-enoyl-[acyl-carrier protein] → Dodecanoyl-ACP (n-C12:0ACP) + NAD+  (cytosol)
   Genes: ATCC43860_01297 or ATCC43860_03552

20. 3-oxoacyl-[acyl-carrier-protein] synthase (n-C14:0) (3OAS140), EC 2.3.1.86
   Dodecanoyl-ACP (n-C12:0ACP) + H+ + Malonyl-[acyl-carrier protein] → 3-Oxotetradecanoyl-[acyl-carrier protein] + Acyl carrier protein + CO2  (cytosol)
   Genes: ATCC43860_01525 or ATCC43860_01638 or ATCC43860_02897

21. 3-oxoacyl-[acyl-carrier-protein] reductase (n-C14:0) (3OAR140), EC 2.3.1.86
   3-Oxotetradecanoyl-[acyl-carrier protein] + H+ + NADPH ⇌ (R)-3-Hydroxytetradecanoyl-[acyl-carrier protein] + NADP+  (cytosol)
   Genes: ATCC43860_02626

22. 3-hydroxyacyl-[acyl-carrier-protein] dehydratase (n-C14:0) (3HAD140), EC 4.2.1.59
   (R)-3-Hydroxytetradecanoyl-[acyl-carrier protein] → H2O + Trans-Tetradec-2-enoyl-[acyl-carrier protein]  (cytosol)

23. Enoyl-[acyl-carrier-protein] reductase (NADH) (n-C14:0) (EAR140x), EC 2.3.1.-
   H+ + NADH + Trans-Tetradec-2-enoyl-[acyl-carrier protein] → Myristoyl-ACP (n-C14:0ACP) + NAD+  (cytosol)
   Genes: ATCC43860_01297 or ATCC43860_03552

24. 3-oxoacyl-[acyl-carrier-protein] synthase (n-C16:0) (3OAS160), EC 2.3.1.86
   H+ + Malonyl-[acyl-carrier protein] + Myristoyl-ACP (n-C14:0ACP) → 3-Oxohexadecanoyl-[acyl-carrier protein] + Acyl carrier protein + CO2  (cytosol)
   Genes: ATCC43860_01525 or ATCC43860_01638 or ATCC43860_02897

25. 3-oxoacyl-[acyl-carrier-protein] reductase (n-C16:0) (3OAR160), EC 2.3.1.86
   3-Oxohexadecanoyl-[acyl-carrier protein] + H+ + NADPH ⇌ R-3-hydroxypalmitoyl-[acyl-carrier protein] + NADP+  (cytosol)
   Genes: ATCC43860_02626

26. 3-hydroxyacyl-[acyl-carrier-protein] dehydratase (n-C16:0) (3HAD160), EC 4.2.1.59
   R-3-hydroxypalmitoyl-[acyl-carrier protein] → H2O + Trans-Hexadec-2-enoyl-[acyl-carrier protein]  (cytosol)

27. Enoyl-[acyl-carrier-protein] reductase (NADH) (n-C16:0) (EAR160x), EC 1.3.1.9
   H+ + NADH + Trans-Hexadec-2-enoyl-[acyl-carrier protein] → NAD+ + Palmitoyl-ACP (n-C16:0ACP)  (cytosol)
   Genes: ATCC43860_01297 or ATCC43860_03552

28. 3-oxoacyl-[acyl-carrier-protein] synthase (n-C18:0) (3OAS180), EC 2.3.1.41
   H+ + Malonyl-[acyl-carrier protein] + Palmitoyl-ACP (n-C16:0ACP) → 3-Oxooctadecanoyl-[acyl-carrier protein] + Acyl carrier protein + CO2  (cytosol)
   Genes: ATCC43860_01525 or ATCC43860_01638 or ATCC43860_02897

29. 3-oxoacyl-[acyl-carrier-protein] reductase (n-C18:0) (3OAR180), EC 1.1.1.100
   3-Oxooctadecanoyl-[acyl-carrier protein] + H+ + NADPH ⇌ (R)-3-Hydroxyoctadecanoyl-[acyl-carrier protein] + NADP+  (cytosol)
   Genes: ATCC43860_02626

30. 3-hydroxyacyl-[acyl-carrier-protein] dehydratase (n-C18:0) (3HAD180), EC 4.2.1.61
   (R)-3-Hydroxyoctadecanoyl-[acyl-carrier protein] → H2O + Trans-octadec-2-enoyl-[acyl-carrier protein]  (cytosol)

31. Enoyl-[acyl-carrier-protein] reductase (NADH) (n-C18:0) (EAR180x), EC 1.3.1.9
   H+ + NADH + Trans-octadec-2-enoyl-[acyl-carrier protein] → NAD+ + Octadecanoyl-ACP (n-C18:0ACP)  (cytosol)
   Genes: ATCC43860_01297 or ATCC43860_03552

32. Enoyl-[acyl-carrier-protein] reductase (NADPH) (n-C18:0) (EAR180y), EC 1.3.1.10
   H+ + NADPH + Trans-octadec-2-enoyl-[acyl-carrier protein] → NADP+ + Octadecanoyl-ACP (n-C18:0ACP)  (cytosol)
   Genes: ATCC43860_03552

33. Acyl-[acyl-carrier-protein] synthetase (n-C14:0) (AACPS1), EC 6.2.1.20
   Acyl carrier protein + ATP + Tetradecanoate (n-C14:0) → AMP + Myristoyl-ACP (n-C14:0ACP) + Diphosphate  (cytosol)
   Genes: ATCC43860_02834

34. Acyl-[acyl-carrier-protein] synthetase  (n-C14:1) (AACPS2), EC 6.2.1.20
   Acyl carrier protein + ATP + Tetradecenoate (n-C14:1) → AMP + Diphosphate + Cis-tetradec-7-enoyl-[acyl-carrier protein] (n-C14:1)  (cytosol)
   Genes: ATCC43860_02834

35. 3-oxoacyl-[acyl-carrier-protein] synthase (n-C16:1) (3OAS161), EC 2.3.1.41
   H+ + Malonyl-[acyl-carrier protein] + Cis-tetradec-7-enoyl-[acyl-carrier protein] (n-C14:1) → 3-oxo-cis-palm-9-eoyl-[acyl-carrier protein] + Acyl carrier protein + CO2  (cytosol)
   Genes: ATCC43860_01525 or ATCC43860_01638 or ATCC43860_02897

36. 3-oxoacyl-[acyl-carrier-protein] reductase (n-C16:1) (3OAR161), EC 1.1.1.100
   3-oxo-cis-palm-9-eoyl-[acyl-carrier protein] + H+ + NADPH → (R)-3-hydroxy-cis-palm-9-eoyl-[acyl-carrier protein] + NADP+  (cytosol)
   Genes: ATCC43860_02626

37. 3-hydroxyacyl-[acyl-carrier-protein] dehydratase (n-C16:1) (3HAD161), EC 4.2.1.61
   (R)-3-hydroxy-cis-palm-9-eoyl-[acyl-carrier protein] → H2O + Trans-3-cis-9-palmitoleoyl-[acyl-carrier protein]  (cytosol)

38. Enoyl-[acyl-carrier-protein] reductase (NADH) (n-C16:1) (EAR161x), EC 1.3.1.9
   H+ + NADH + Trans-3-cis-9-palmitoleoyl-[acyl-carrier protein] → Cis-hexadec-9-enoyl-[acyl-carrier protein] (n-C16:1) + NAD+  (cytosol)
   Genes: ATCC43860_01297 or ATCC43860_03552

39. 3-oxoacyl-[acyl-carrier-protein] synthase (n-C18:1) (3OAS181), EC 2.3.1.179
   H+ + Cis-hexadec-9-enoyl-[acyl-carrier protein] (n-C16:1) + Malonyl-[acyl-carrier protein] → 3-oxo-cis-vacc-11-enoyl-[acyl-carrier protein] + Acyl carrier protein + CO2  (cytosol)
   Genes: ATCC43860_01525 or ATCC43860_01638 or ATCC43860_02897

40. 3-oxoacyl-[acyl-carrier-protein] reductase (n-C18:1) (3OAR181), EC 1.1.1.100
   3-oxo-cis-vacc-11-enoyl-[acyl-carrier protein] + H+ + NADPH → (R)-3-hydroxy-cis-vacc-11-enoyl-[acyl-carrier protein] + NADP+  (cytosol)
   Genes: ATCC43860_02626

41. 3-hydroxyacyl-[acyl-carrier-protein] dehydratase (n-C18:1) (3HAD181), EC 4.2.1.61
   (R)-3-hydroxy-cis-vacc-11-enoyl-[acyl-carrier protein] → H2O + Trans-3-cis-11-vacceoyl-[acyl-carrier protein]  (cytosol)

42. Enoyl-[acyl-carrier-protein] reductase (NADH) (n-C18:1) (EAR181x), EC 1.3.1.9
   H+ + NADH + Trans-3-cis-11-vacceoyl-[acyl-carrier protein] → NAD+ + Cis-octadec-11-enoyl-[acyl-carrier protein] (n-C18:1)  (cytosol)
   Genes: ATCC43860_01297 or ATCC43860_03552

43. Acyl-[acyl-carrier-protein] synthetase  (n-C16:0) (AACPS3), EC 6.2.1.20
   Acyl carrier protein + ATP + Hexadecanoate (n-C16:0) → AMP + Palmitoyl-ACP (n-C16:0ACP) + Diphosphate  (cytosol)
   Genes: ATCC43860_02834

44. Acyl-[acyl-carrier-protein] synthetase  (n-C16:1) (AACPS4)
   Acyl carrier protein + ATP + Hexadecenoate (n-C16:1) → AMP + Cis-hexadec-9-enoyl-[acyl-carrier protein] (n-C16:1) + Diphosphate  (cytosol)
   Genes: ATCC43860_02834

45. Acyl-[acyl-carrier-protein] synthetase  (n-C18:1) (AACPS5)
   Acyl carrier protein + ATP + Octadecenoate (n-C18:1) → AMP + Cis-octadec-11-enoyl-[acyl-carrier protein] (n-C18:1) + Diphosphate  (cytosol)
   Genes: ATCC43860_02834

46. Acyl-[acyl-carrier-protein] synthetase  (n-C18:0) (AACPS6), EC 6.2.1.20
   Acyl carrier protein + ATP + Octadecanoate (n-C18:0) → AMP + Octadecanoyl-ACP (n-C18:0ACP) + Diphosphate  (cytosol)
   Genes: ATCC43860_02834

47. Acyl-[acyl-carrier-protein] synthetase  (n-C12:0) (AACPS7), EC 6.2.1.
   Acyl carrier protein + ATP + Dodecanoate (n-C12:0) → AMP + Dodecanoyl-ACP (n-C12:0ACP) + Diphosphate  (cytosol)
   Genes: ATCC43860_02834

48. Acyl-[acyl-carrier-protein] synthetase  (n-C10:0) (AACPS8), EC 6.2.1.20
   Acyl carrier protein + ATP + Decanoate (n-C10:0) → AMP + Decanoyl-ACP (n-C10:0ACP) + Diphosphate  (cytosol)
   Genes: ATCC43860_02834

49. Acyl-[acyl-carrier-protein] synthetase  (n-C8:0) (AACPS9), EC 6.2.1.
   Acyl carrier protein + ATP + Octanoate (n-C8:0) → AMP + Octanoyl-ACP (n-C8:0ACP) + Diphosphate  (cytosol)
   Genes: ATCC43860_02834

50. Enoyl-[acyl-carrier-protein] reductase (NADPH) (n-C16:1) (EAR161y), EC 1.3.1.10
   H+ + NADPH + Trans-3-cis-9-palmitoleoyl-[acyl-carrier protein] → Cis-hexadec-9-enoyl-[acyl-carrier protein] (n-C16:1) + NADP+  (cytosol)
   Genes: ATCC43860_03552

51. Enoyl-[acyl-carrier-protein] reductase (NADPH) (n-C16:0) (EAR160y), EC 1.3.1.10
   H+ + NADPH + Trans-Hexadec-2-enoyl-[acyl-carrier protein] → NADP+ + Palmitoyl-ACP (n-C16:0ACP)  (cytosol)
   Genes: ATCC43860_03552

52. Enoyl-[acyl-carrier-protein] reductase (NADPH) (n-C14:0) (EAR140y), EC 2.3.1.86
   H+ + NADPH + Trans-Tetradec-2-enoyl-[acyl-carrier protein] → Myristoyl-ACP (n-C14:0ACP) + NADP+  (cytosol)
   Genes: ATCC43860_03552

53. Enoyl-[acyl-carrier-protein] reductase (NADPH) (n-C12:0) (EAR120y), EC 2.3.1.86
   H+ + NADPH + Trans-Dodec-2-enoyl-[acyl-carrier protein] → Dodecanoyl-ACP (n-C12:0ACP) + NADP+  (cytosol)
   Genes: ATCC43860_03552

54. Enoyl-[acyl-carrier-protein] reductase (NADPH) (n-C10:0) (EAR100y), EC 2.3.1.86
   H+ + NADPH + Trans-Dec-2-enoyl-[acyl-carrier protein] → Decanoyl-ACP (n-C10:0ACP) + NADP+  (cytosol)
   Genes: ATCC43860_03552

55. Trans-2-decenoyl-ACP isomerase (T2DECAI)
   Trans-Dec-2-enoyl-[acyl-carrier protein] ⇌ Cis-dec-3-enoyl-[acyl-carrier protein] (n-C10:1)  (cytosol)

56. 3-oxoacyl-[acyl-carrier-protein] synthase (n-C12:1) (3OAS121), EC 2.3.1.41
   Cis-dec-3-enoyl-[acyl-carrier protein] (n-C10:1) + H+ + Malonyl-[acyl-carrier protein] → 3-oxo-cis-dodec-5-enoyl-[acyl-carrier protein] + Acyl carrier protein + CO2  (cytosol)
   Genes: ATCC43860_01525 or ATCC43860_01638 or ATCC43860_02897

57. 3-oxoacyl-[acyl-carrier-protein] reductase (n-C12:1) (3OAR121), EC 1.1.1.100
   3-oxo-cis-dodec-5-enoyl-[acyl-carrier protein] + H+ + NADPH → (R)-3-hydroxy-cis-dodec-5-enoyl-[acyl-carrier protein] + NADP+  (cytosol)
   Genes: ATCC43860_02626

58. 3-hydroxyacyl-[acyl-carrier-protein] dehydratase (n-C12:1) (3HAD121), EC 4.2.1.61
   (R)-3-hydroxy-cis-dodec-5-enoyl-[acyl-carrier protein] → H2O + Trans-3-cis-5-dodecenoyl-[acyl-carrier protein]  (cytosol)

59. Enoyl-[acyl-carrier-protein] reductase (NADH) (n-C12:1) (EAR121x), EC 1.3.1.9
   H+ + NADH + Trans-3-cis-5-dodecenoyl-[acyl-carrier protein] → Cis-dodec-5-enoyl-[acyl-carrier protein] (n-C12:1) + NAD+  (cytosol)
   Genes: ATCC43860_01297 or ATCC43860_03552

60. 3-oxoacyl-[acyl-carrier-protein] synthase (n-C14:1) (3OAS141), EC 2.3.1.41
   Cis-dodec-5-enoyl-[acyl-carrier protein] (n-C12:1) + H+ + Malonyl-[acyl-carrier protein] → 3-oxo-cis-myristol-7-eoyl-[acyl-carrier protein] + Acyl carrier protein + CO2  (cytosol)
   Genes: ATCC43860_01525 or ATCC43860_01638 or ATCC43860_02897

61. 3-oxoacyl-[acyl-carrier-protein] reductase (n-C14:1) (3OAR141), EC 1.1.1.100
   3-oxo-cis-myristol-7-eoyl-[acyl-carrier protein] + H+ + NADPH → (R)-3-hydroxy-cis-myristol-7-eoyl-[acyl-carrier protein] + NADP+  (cytosol)
   Genes: ATCC43860_02626

62. 3-hydroxyacyl-[acyl-carrier-protein] dehydratase (n-C14:1) (3HAD141), EC 4.2.1.61
   (R)-3-hydroxy-cis-myristol-7-eoyl-[acyl-carrier protein] → H2O + Trans-3-cis-7-myristoleoyl-[acyl-carrier protein]  (cytosol)

63. Enoyl-[acyl-carrier-protein] reductase (NADH) (n-C14:1) (EAR141x), EC 1.3.1.9
   H+ + NADH + Trans-3-cis-7-myristoleoyl-[acyl-carrier protein] → NAD+ + Cis-tetradec-7-enoyl-[acyl-carrier protein] (n-C14:1)  (cytosol)
   Genes: ATCC43860_01297 or ATCC43860_03552

64. Enoyl-[acyl-carrier-protein] reductase (NADPH) (n-C14:1) (EAR141y), EC 1.3.1.10
   H+ + NADPH + Trans-3-cis-7-myristoleoyl-[acyl-carrier protein] → NADP+ + Cis-tetradec-7-enoyl-[acyl-carrier protein] (n-C14:1)  (cytosol)
   Genes: ATCC43860_03552

65. Enoyl-[acyl-carrier-protein] reductase (NADPH) (n-C12:1) (EAR121y), EC 1.3.1.10
   H+ + NADPH + Trans-3-cis-5-dodecenoyl-[acyl-carrier protein] → Cis-dodec-5-enoyl-[acyl-carrier protein] (n-C12:1) + NADP+  (cytosol)
   Genes: ATCC43860_03552

66. Enoyl-[acyl-carrier-protein] reductase (NADPH) (n-C8:0) (EAR80y), EC 2.3.1.86
   H+ + NADPH + Trans-Oct-2-enoyl-[acyl-carrier protein] → NADP+ + Octanoyl-ACP (n-C8:0ACP)  (cytosol)
   Genes: ATCC43860_03552

67. Enoyl-[acyl-carrier-protein] reductase (NADPH) (n-C6:0) (EAR60y), EC 2.3.1.86
   H+ + NADPH + Trans-Hex-2-enoyl-[acyl-carrier protein] → Hexanoyl-ACP (n-C6:0ACP) + NADP+  (cytosol)
   Genes: ATCC43860_03552

68. Enoyl-[acyl-carrier-protein] reductase (NADPH) (n-C4:0) (EAR40y), EC 2.3.1.86
   But-2-enoyl-[acyl-carrier protein] + H+ + NADPH → Butyryl-ACP (n-C4:0ACP) + NADP+  (cytosol)
   Genes: ATCC43860_03552

69. D-alanine-D-alanine ligase (reversible) (ALAALAr), EC 6.3.2.4
   2 D-Alanine + ATP ⇌ ADP + D-Alanyl-D-alanine + H+ + Phosphate  (cytosol)
   Genes: ATCC43860_01747

70. UDP-N-acetylmuramoyl-L-alanyl-D-glutamyl-meso-2,6-diaminopimeloyl-D-alanyl-D-alanine synthetase (UGMDDS), EC 6.3.2.10
   D-Alanyl-D-alanine + ATP + UDP-N-acetylmuramoyl-L-alanyl-D-gamma-glutamyl-meso-2,6-diaminopimelate → ADP + H+ + Phosphate + UDP-N-acetylmuramoyl-L-alanyl-D-glutamyl-meso-2,6-diaminopimeloyl-D-alanyl-D-alanine  (cytosol)
   Genes: ATCC43860_01837

71. Phospho-N-acetylmuramoyl-pentapeptide-transferase (meso-2,6-diaminopimelate) (PAPPT3), EC 2.7.8.13
   Undecaprenyl phosphate + UDP-N-acetylmuramoyl-L-alanyl-D-glutamyl-meso-2,6-diaminopimeloyl-D-alanyl-D-alanine → Undecaprenyl-diphospho-N-acetylmuramoyl-L-alanyl-D-glutamyl-meso-2,6-diaminopimeloyl-D-alanyl-D-alanine + UMP  (cytosol)
   Genes: ATCC43860_04060

72. UDP-N-acetylglucosamine-N-acetylmuramyl-(pentapeptide)pyrophosphoryl-undecaprenol N-acetylglucosamine transferase (UAGPT3), EC 2.4.1.227
   UDP-N-acetyl-D-glucosamine + Undecaprenyl-diphospho-N-acetylmuramoyl-L-alanyl-D-glutamyl-meso-2,6-diaminopimeloyl-D-alanyl-D-alanine → H+ + Undecaprenyl-diphospho-N-acetylmuramoyl-(N-acetylglucosamine)-L-ala-D-glu-meso-2,6-diaminopimeloyl-D-ala-D-ala + UDP  (cytosol)
   Genes: ATCC43860_04057

73. PBP substrate translocator (UAAGMDt)
   Undecaprenyl-diphospho-N-acetylmuramoyl-(N-acetylglucosamine)-L-ala-D-glu-meso-2,6-diaminopimeloyl-D-ala-D-ala [cytosol] ⇌ Undecaprenyl-diphospho-N-acetylmuramoyl-(N-acetylglucosamine)-L-ala-D-glu-meso-2,6-diaminopimeloyl-D-ala-D-ala [extracellular space]

74. Fatty-acid-CoA ligase (decanoate transport via vectoral Co-A coupling) (FACOAL100t2pp)
   ATP [cytosol] + CoA [cytosol] + Decanoate (n-C10:0) [periplasm] + H+ [periplasm] → AMP [cytosol] + Decanoyl-CoA (n-C10:0CoA) [cytosol] + H+ [cytosol] + Diphosphate [cytosol]
   Genes: ATCC43860_00755 or ATCC43860_02834

75. Fatty-acid-CoA thioesterase (decanoate) (FACOAE100), EC 3.1.2.2
   Decanoyl-CoA (n-C10:0CoA) + H2O → CoA + Decanoate (n-C10:0) + H+  (cytosol)

76. Fatty-acid-CoA ligase (dodecanoate transport via vectoral Co-A coupling) (FACOAL120t2pp)
   ATP [cytosol] + CoA [cytosol] + Dodecanoate (n-C12:0) [periplasm] + H+ [periplasm] → AMP [cytosol] + Dodecanoyl-CoA (n-C12:0CoA) [cytosol] + H+ [cytosol] + Diphosphate [cytosol]
   Genes: ATCC43860_00755 or ATCC43860_02834

77. Fatty-acid-CoA ligase (tetradecanoate transport via vectoral Co-A coupling) (FACOAL140t2pp)
   ATP [cytosol] + CoA [cytosol] + H+ [periplasm] + Tetradecanoate (n-C14:0) [periplasm] → AMP [cytosol] + H+ [cytosol] + Diphosphate [cytosol] + Tetradecanoyl-CoA (n-C14:0CoA) [cytosol]
   Genes: ATCC43860_00755 or ATCC43860_02834

78. Fatty-acid-CoA thioesterase (tetradecanoate) (FACOAE140), EC 3.1.2.2
   H2O + Tetradecanoyl-CoA (n-C14:0CoA) → CoA + H+ + Tetradecanoate (n-C14:0)  (cytosol)

79. Fatty-acid-CoA ligase (tetradecenoate transport via vectoral Co-A coupling) (FACOAL141t2pp)
   ATP [cytosol] + CoA [cytosol] + H+ [periplasm] + Tetradecenoate (n-C14:1) [periplasm] → AMP [cytosol] + H+ [cytosol] + Diphosphate [cytosol] + Tetradecenoyl-CoA (n-C14:1CoA) [cytosol]
   Genes: ATCC43860_00755 or ATCC43860_02834

80. Fatty-acid-CoA thioesterase (tetradecenoate) (FACOAE141)
   H2O + Tetradecenoyl-CoA (n-C14:1CoA) → CoA + H+ + Tetradecenoate (n-C14:1)  (cytosol)

81. Fatty-acid-CoA ligase (hexadecanoate transport via vectoral Co-A coupling) (FACOAL160t2pp)
   ATP [cytosol] + CoA [cytosol] + H+ [periplasm] + Hexadecanoate (n-C16:0) [periplasm] → AMP [cytosol] + H+ [cytosol] + Palmitoyl-CoA (n-C16:0CoA) [cytosol] + Diphosphate [cytosol]
   Genes: ATCC43860_00755 or ATCC43860_02834

82. Fatty-acid-CoA ligase (hexadecenoate transport via vectoral Co-A coupling) (FACOAL161t2pp)
   ATP [cytosol] + CoA [cytosol] + H+ [periplasm] + Hexadecenoate (n-C16:1) [periplasm] → AMP [cytosol] + H+ [cytosol] + Hexadecenoyl-CoA (n-C16:1CoA) [cytosol] + Diphosphate [cytosol]
   Genes: ATCC43860_00755 or ATCC43860_02834

83. Fatty-acid-CoA thioesterase (hexadecenoate) (FACOAE161)
   H2O + Hexadecenoyl-CoA (n-C16:1CoA) → CoA + H+ + Hexadecenoate (n-C16:1)  (cytosol)

84. Fatty-acid-CoA ligase (octadecanoate transport via vectoral Co-A coupling) (FACOAL180t2pp)
   ATP [cytosol] + CoA [cytosol] + H+ [periplasm] + Octadecanoate (n-C18:0) [periplasm] → AMP [cytosol] + H+ [cytosol] + Diphosphate [cytosol] + Stearoyl-CoA (n-C18:0CoA) [cytosol]
   Genes: ATCC43860_00755 or ATCC43860_02834

85. Fatty-acid-CoA thioesterase (octadecanoate) (FACOAE180), EC 3.1.2.2
   H2O + Stearoyl-CoA (n-C18:0CoA) → CoA + H+ + Octadecanoate (n-C18:0)  (cytosol)

86. Fatty-acid-CoA ligase (octadecenoate transport via vectoral Co-A coupling) (FACOAL181t2pp)
   ATP [cytosol] + CoA [cytosol] + H+ [periplasm] + Octadecenoate (n-C18:1) [periplasm] → AMP [cytosol] + H+ [cytosol] + Octadecenoyl-CoA (n-C18:1CoA) [cytosol] + Diphosphate [cytosol]
   Genes: ATCC43860_00755 or ATCC43860_02834

87. Fatty-acid-CoA thioesterase (octadecenoate) (FACOAE181)
   H2O + Octadecenoyl-CoA (n-C18:1CoA) → CoA + H+ + Octadecenoate (n-C18:1)  (cytosol)

88. Fatty-acid-CoA ligase (hexanoate transport via vectoral Co-A coupling) (FACOAL60t2pp)
   ATP [cytosol] + CoA [cytosol] + H+ [periplasm] + Hexanoate (n-C6:0) [periplasm] → AMP [cytosol] + H+ [cytosol] + Hexanoyl-CoA (n-C6:0CoA) [cytosol] + Diphosphate [cytosol]
   Genes: ATCC43860_00755 or ATCC43860_02834

89. Fatty-acid-CoA thioesterase (hexanoate) (FACOAE60)
   H2O + Hexanoyl-CoA (n-C6:0CoA) → CoA + H+ + Hexanoate (n-C6:0)  (cytosol)

90. Fatty-acid-CoA ligase (octanoate transport via vectoral Co-A coupling) (FACOAL80t2pp)
   ATP [cytosol] + CoA [cytosol] + H+ [periplasm] + Octanoate (n-C8:0) [periplasm] → AMP [cytosol] + H+ [cytosol] + Octanoyl-CoA (n-C8:0CoA) [cytosol] + Diphosphate [cytosol]
   Genes: ATCC43860_00755 or ATCC43860_02834

91. Fatty-acid-CoA thioesterase (octanoate) (FACOAE80)
   H2O + Octanoyl-CoA (n-C8:0CoA) → CoA + H+ + Octanoate (n-C8:0)  (cytosol)

92. Glucose-1-phosphate thymidylyltransferase (G1PTT), EC 2.7.7.24
   DTTP + D-Glucose 1-phosphate + H+ → DTDPglucose + Diphosphate  (cytosol)
   Genes: ATCC43860_00700 or ATCC43860_02064 or ATCC43860_03442 or ATCC43860_03787

93. DTDPglucose 4,6-dehydratase (TDPGDH), EC 4.2.1.46
   DTDPglucose → DTDP-4-dehydro-6-deoxy-D-glucose + H2O  (cytosol)
   Genes: ATCC43860_02065 or ATCC43860_02447 or ATCC43860_03047

94. DTDP-4-dehydrorhamnose 3,5-epimerase (TDPDRE), EC 5.1.3.13
   DTDP-4-dehydro-6-deoxy-D-glucose → DTDP-4-dehydro-6-deoxy-L-mannose  (cytosol)
   Genes: ATCC43860_01779 or ATCC43860_03441 or ATCC43860_03786

95. DTDP-4-dehydrorhamnose reductase (TDPDRR), EC 1.1.1.133
   DTDP-4-dehydro-6-deoxy-L-mannose + H+ + NADPH → DTDP-L-rhamnose + NADP+  (cytosol)
   Genes: ATCC43860_00328 or ATCC43860_00880

96. UTP-glucose-1-phosphate uridylyltransferase (irreversible) (GALUi), EC 2.7.7.9
   D-Glucose 1-phosphate + H+ + UTP → Diphosphate + UDPglucose  (cytosol)

97. UDPglucose 6-dehydrogenase (UDPGD), EC 1.1.1.22
   H2O + 2 NAD+ + UDPglucose → 3 H+ + 2 NADH + UDP-D-glucuronate  (cytosol)
   Genes: ATCC43860_01780

98. Glutamine-fructose-6-phosphate transaminase (GF6PTA), EC 2.6.1.16
   D-Fructose 6-phosphate + L-Glutamine → D-Glucosamine 6-phosphate + L-Glutamate  (cytosol)
   Genes: ATCC43860_00130

99. Phosphoglucosamine mutase (PGAMT), EC 5.4.2.10
   D-Glucosamine 1-phosphate ⇌ D-Glucosamine 6-phosphate  (cytosol)

100. Glutamate racemase (GLUR), EC 5.1.1.3
   D-Glutamate ⇌ L-Glutamate  (cytosol)
   Genes: ATCC43860_01757

101. Myo-inositol 1-phosphatase (MI1PP), EC 3.1.3.25
   H2O + 1D-myo-Inositol 1-phosphate → Myo-Inositol + Phosphate  (cytosol)
   Genes: ATCC43860_00532

102. Undecaprenyl-diphosphatase (UDCPDP)
   H2O + Undecaprenyl diphosphate → H+ + Phosphate + Undecaprenyl phosphate  (cytosol)
   Genes: ATCC43860_00572

103. UDP-N-acetylglucosamine:undecaprenylphosphate N-acetylglucosamine -1-phosphate transferase (ACGAMT)
   UDP-N-acetyl-D-glucosamine + Undecaprenyl phosphate → UMP + Undecaprenyl diphospho N-acetyl-glucosamine  (cytosol)
   Genes: ATCC43860_00464 or ATCC43860_02105

104. Undecaprenyl phosphate 4-amino-4-deoxy L-arabinose synthase (UPLA4NT)
   Undecaprenyl phosphate + Uridine 5''-diphospho-{beta}-4-deoxy-4-amino-L-arabinose → Undecaprenyl phosphate-4-amino-4-deoxy-L-arabinose + UDP  (cytosol)
   Genes: ATCC43860_02596

105. Undecaprenyl-diphosphatase (periplasm) (UDCPDPpp)
   H2O + Undecaprenyl diphosphate → H+ + Phosphate + Undecaprenyl phosphate  (periplasm)
   Genes: ATCC43860_00572

106. UDPgalactopyranose mutase (UDPGALM), EC 5.4.99.9
   UDPgalactose → UDP-D-galacto-1,4-furanose  (cytosol)
   Genes: ATCC43860_00677

107. Glucosamine-1-phosphate N-acetyltransferase (G1PACT), EC 2.3.1.157
   Acetyl-CoA + D-Glucosamine 1-phosphate → N-Acetyl-D-glucosamine 1-phosphate + CoA + H+  (cytosol)

108. UDP-N-acetylglucosamine diphosphorylase (UAGDP), EC 2.7.7.23
   N-Acetyl-D-glucosamine 1-phosphate + H+ + UTP → Diphosphate + UDP-N-acetyl-D-glucosamine  (cytosol)

109. UDP-N-acetylglucosamine 1-carboxyvinyltransferase (UAGCVT), EC 2.5.1.7
   Phosphoenolpyruvate + UDP-N-acetyl-D-glucosamine → Phosphate + UDP-N-acetyl-3-O-(1-carboxyvinyl)-D-glucosamine  (cytosol)
   Genes: ATCC43860_02074

110. UDP-N-acetylenolpyruvoylglucosamine reductase (UAPGR), EC 1.3.1.98
   H+ + NADPH + UDP-N-acetyl-3-O-(1-carboxyvinyl)-D-glucosamine → NADP+ + UDP-N-acetylmuramate  (cytosol)
   Genes: ATCC43860_00624

111. UDP-N-acetylmuramoyl-L-alanine synthetase (UAMAS), EC 6.3.2.8
   L-Alanine + ATP + UDP-N-acetylmuramate → ADP + H+ + Phosphate + UDP-N-acetylmuramoyl-L-alanine  (cytosol)
   Genes: ATCC43860_04056

112. UDP-N-acetylmuramoyl-L-alanyl-D-glutamate synthetase (UAMAGS), EC 6.3.2.9
   ATP + D-Glutamate + UDP-N-acetylmuramoyl-L-alanine → ADP + H+ + Phosphate + UDP-N-acetylmuramoyl-L-alanyl-D-glutamate  (cytosol)
   Genes: ATCC43860_04059

113. UDP-N-acetylmuramoyl-L-alanyl-D-glutamyl-meso-2,6-diaminopimelate synthetase (UAAGDS), EC 6.3.2.13
   Meso-2,6-Diaminoheptanedioate + ATP + UDP-N-acetylmuramoyl-L-alanyl-D-glutamate → ADP + H+ + Phosphate + UDP-N-acetylmuramoyl-L-alanyl-D-gamma-glutamyl-meso-2,6-diaminopimelate  (cytosol)
   Genes: ATCC43860_04061

114. GDP-mannose phyrophosphatase (GDPMNP), EC 3.6.1.21
   GDP-D-mannose + H2O → GMP + 2 H+ + D-Mannose 1-phosphate  (cytosol)

115. Mannose-1-phosphate guanylyltransferase (GDP) (MAN1PT2), EC 2.7.7.22
   GDP + H+ + D-Mannose 1-phosphate → GDP-D-mannose + Phosphate  (cytosol)
   Genes: ATCC43860_00667 or ATCC43860_01363 or ATCC43860_03259